Glycine, serine and threonine metabolism - Salmonella enterica subsp. enterica serovar Typhimurium T000240
KEGG pathway sem00260
Organism: Salmonella enterica subsp. enterica serovar Typhimurium T000240 (Prokaryotes > Bacteria > Enterobacteria > Salmonella)
The steps and any description are KEGG's general ones. This genome's genes are matched to them by orthology.
Class: Metabolism > Amino acid metabolism

[Threonine biosynthesis, aspartate => homoserine => threonine (module M00018, complete in this genome)]
Step 1: L-Aspartate => 4-Phospho-L-aspartate. ATP + L-Aspartate <=> ADP + 4-Phospho-L-aspartate (R00480, EC 2.7.2.4). Catalysed by aspartate kinase: STMDT12_C43550; bifunctional aspartokinase / homoserine dehydrogenase 1: thrA (STMDT12_C00010); bifunctional aspartokinase / homoserine dehydrogenase 2: metL (STMDT12_C42490).
Step 2: 4-Phospho-L-aspartate => L-Aspartate 4-semialdehyde. L-Aspartate 4-semialdehyde + Orthophosphate + NADP+ <=> 4-Phospho-L-aspartate + NADPH + H+ (R02291, EC 1.2.1.11). Catalysed by aspartate-semialdehyde dehydrogenase: STMDT12_C35940.
Step 3: L-Aspartate 4-semialdehyde <=> L-Homoserine. L-Homoserine + NAD+ <=> L-Aspartate 4-semialdehyde + NADH + H+ (R01773, EC 1.1.1.3). Catalysed by bifunctional aspartokinase / homoserine dehydrogenase 1: thrA; bifunctional aspartokinase / homoserine dehydrogenase 2: metL. Alternatively: L-Homoserine + NADP+ <=> L-Aspartate 4-semialdehyde + NADPH + H+ (R01775, EC 1.1.1.3). Catalysed by bifunctional aspartokinase / homoserine dehydrogenase 1: thrA; bifunctional aspartokinase / homoserine dehydrogenase 2: metL.
Step 4: L-Homoserine => O-Phospho-L-homoserine. ATP + L-Homoserine <=> ADP + O-Phospho-L-homoserine (R01771, EC 2.7.1.39). Catalysed by homoserine kinase: STMDT12_C00020.
Step 5: O-Phospho-L-homoserine => L-Threonine. O-Phospho-L-homoserine + H2O <=> L-Threonine + Orthophosphate (R01466, EC 4.2.3.1). Catalysed by threonine synthase: STMDT12_C00030.

[Serine biosynthesis, glycerate-3P => serine (module M00020, complete in this genome)]
Step 1: 3-Phospho-D-glycerate <=> 3-Phosphonooxypyruvate. 3-Phospho-D-glycerate + NAD+ <=> 3-Phosphonooxypyruvate + NADH + H+ (R01513, EC 1.1.1.95). Catalysed by D-3-phosphoglycerate dehydrogenase / 2-oxoglutarate reductase: STMDT12_C31150.
Step 2: 3-Phosphonooxypyruvate <=> O-Phospho-L-serine. O-Phospho-L-serine + 2-Oxoglutarate <=> 3-Phosphonooxypyruvate + L-Glutamate (R04173, EC 2.6.1.52). Catalysed by phosphoserine aminotransferase: STMDT12_C09940.
Step 3: O-Phospho-L-serine => L-Serine. O-Phospho-L-serine + H2O <=> L-Serine + Orthophosphate (R00582, EC 3.1.3.3). Catalysed by phosphoserine phosphatase: serB (STMDT12_C47030).

[Glycine cleavage system (module M00621, complete in this genome)]
Step 1: Glycine + Lipoylprotein <=> [Protein]-S8-aminomethyldihydrolipoyllysine + CO2 (R03425, EC 1.4.4.2). Catalysed by glycine cleavage system P protein (glycine dehydrogenase): STMDT12_C31060.
Step 2: [Protein]-S8-aminomethyldihydrolipoyllysine + Tetrahydrofolate <=> Dihydrolipoylprotein + 5,10-Methylenetetrahydrofolate + Ammonia (R04125, EC 2.1.2.10). Catalysed by glycine cleavage system T protein (aminomethyltransferase): gcvT (STMDT12_C31080).
Step 3: Dihydrolipoylprotein => Lipoylprotein. Dihydrolipoylprotein + NAD+ <=> Lipoylprotein + NADH + H+ (R03815, EC 1.8.1.4). Catalysed by dihydrolipoyl dehydrogenase: STMDT12_C01550.
Step 4: From the substrate of step 2: Glycine + Tetrahydrofolate => Ammonia + 5,10-Methylenetetrahydrofolate. Glycine + Tetrahydrofolate + NAD+ <=> 5,10-Methylenetetrahydrofolate + Ammonia + CO2 + NADH + H+ (R01221, EC 1.4.1.27). Catalysed by glycine cleavage system P protein (glycine dehydrogenase): STMDT12_C31060; dihydrolipoyl dehydrogenase: STMDT12_C01550; glycine cleavage system T protein (aminomethyltransferase): gcvT; glycine cleavage system H protein: STMDT12_C31070.

[Further reactions]
- Glycine <=> L-Serine. 5,10-Methylenetetrahydrofolate + Glycine + H2O <=> Tetrahydrofolate + L-Serine (R00945, EC 2.1.2.1). Catalysed by glycine hydroxymethyltransferase: glyA (STMDT12_C25750).
- L-Serine => Pyruvate. L-Serine <=> Pyruvate + Ammonia (R00220, EC 4.3.1.17, 4.3.1.19). Catalysed by L-serine dehydratase: STMDT12_C18470, STMDT12_C22170, STMDT12_C30230, STMDT12_C32980; threonine dehydratase: tdcB (STMDT12_C33020), ilvA (STMDT12_C40590).
- L-Threonine <=> Glycine. L-Threonine <=> Glycine + Acetaldehyde (R00751, EC 4.1.2.48). Catalysed by threonine aldolase: STMDT12_C09550.
- Glycine <=> L-2-Amino-3-oxobutanoic acid. Acetyl-CoA + Glycine <=> CoA + L-2-Amino-3-oxobutanoic acid (R00371, EC 2.3.1.29). Catalysed by glycine C-acetyltransferase: STMDT12_C37660.
- Glycine <=> L-Allothreonine. L-Allothreonine <=> Glycine + Acetaldehyde (R06171, EC 4.1.2.48). Catalysed by threonine aldolase: STMDT12_C09550.
- L-Allothreonine => L-2-Amino-3-oxobutanoic acid. L-Allothreonine + NADP+ <=> L-2-Amino-3-oxobutanoic acid + NADPH + H+ (R10851, EC 1.1.1.381). Catalysed by 3-hydroxy acid dehydrogenase / malonic semialdehyde reductase: STMDT12_C15260.
- L-Threonine => 2-Oxobutanoate. L-Threonine <=> 2-Oxobutanoate + Ammonia (R00996, EC 4.3.1.19). Catalysed by threonine dehydratase: tdcB, ilvA.
- L-Threonine => L-2-Amino-3-oxobutanoic acid. L-Threonine + NAD+ <=> L-2-Amino-3-oxobutanoic acid + NADH + H+ (R01465, EC 1.1.1.103). Catalysed by threonine 3-dehydrogenase: tdh (STMDT12_C37650).
- L-Serine <=> D-Serine (R00589, EC 5.1.1.10). Catalysed by amino-acid racemase: STMDT12_C30650.
- D-Serine <=> Pyruvate. D-Serine <=> Pyruvate + Ammonia (R00221, EC 4.3.1.18). Catalysed by D-serine dehydratase: STMDT12_C39610.
- L-Serine => Phosphatidylserine. CDP-diacylglycerol + L-Serine <=> CMP + Phosphatidylserine (R01800, EC 2.7.8.8). Catalysed by CDP-diacylglycerol---serine O-phosphatidyltransferase: pssA (STMDT12_C26770).
- L-Serine => L-Tryptophan. L-Serine + Indoleglycerol phosphate <=> L-Tryptophan + D-Glyceraldehyde 3-phosphate + H2O (R02722, EC 4.2.1.20). Catalysed by tryptophan synthase alpha chain: trpA (STMDT12_C17500); tryptophan synthase beta chain: STMDT12_C17490.
- D-Glycerate <=> Hydroxypyruvate. D-Glycerate + NAD+ <=> Hydroxypyruvate + NADH + H+ (R01388, EC 1.1.1.81). Catalysed by glyoxylate/hydroxypyruvate/2-ketogluconate reductase: STMDT12_C37030; glyoxylate/hydroxypyruvate reductase: STMDT12_C11530.
- D-Glycerate <=> Hydroxypyruvate. D-Glycerate + NADP+ <=> Hydroxypyruvate + NADPH + H+ (R01392, EC 1.1.1.79, 1.1.1.81). Catalysed by glyoxylate/hydroxypyruvate/2-ketogluconate reductase: STMDT12_C37030; glyoxylate/hydroxypyruvate reductase: STMDT12_C11530.
- D-Glycerate => 2-Phospho-D-glycerate. D-Glycerate + ATP <=> 2-Phospho-D-glycerate + ADP (R08572, EC 2.7.1.165). Catalysed by glycerate 2-kinase: STMDT12_C05890, STMDT12_C30120, STMDT12_C33040.
- 2-Phospho-D-glycerate <=> 3-Phospho-D-glycerate (R01518, EC 5.4.2.11, 5.4.2.12). Catalysed by 2,3-bisphosphoglycerate-dependent phosphoglycerate mutase: gpmA (STMDT12_C08250); 2,3-bisphosphoglycerate-independent phosphoglycerate mutase: STMDT12_C37610; 2,3-bisphosphoglycerate-dependent phosphoglycerate mutase: STMDT12_C47100.

[Modules complete in this genome]
- Serine biosynthesis, glycerate-3P => serine (M00020)
- Threonine biosynthesis, aspartate => homoserine => threonine (M00018)
- Glycine cleavage system (M00621)
